Lactobacillus kefiranofaciens strain ATCC 43761 (Tjmoutinho/Lactobacillus): One carbon pool by folate
Organism: Lactobacillus kefiranofaciens
9 reactions and 7 genes.
The model file names no subsystems; reactions are grouped by the subsystem or pathway that their identifiers have in BiGG, VMH, KEGG or MetaCyc, so a group may be only a fragment of its pathway.

- NADP + 5-Methyltetrahydrofolate <=> NADPH + H+ + 5-10-Methylenetetrahydrofolate in the cytosol. 5-methyltetrahydrofolate:NADP+ oxidoreductase (EC 1.5.1.20), encoded by 267818_._5_._peg_._1968.
- NADP + 5-10-Methylenetetrahydrofolate <=> NADPH + 5-10-Methenyltetrahydrofolate in the cytosol. 5,10-methylenetetrahydrofolate:NADP+ oxidoreductase (EC 1.5.1.5), encoded by 267818_._5_._peg_._897 and 267818_._5_._peg_._897.
- H2O + 5-10-Methenyltetrahydrofolate <=> H+ + 10-Formyltetrahydrofolate in the cytosol. 5,10-Methenyltetrahydrofolate 5-hydrolase(decyclizing) (EC 3.5.4.9), encoded by (267818_._5_._peg_._1053 or 267818_._5_._peg_._802) or (267818_._5_._peg_._897 and 267818_._5_._peg_._897).
- ATP + Formate + Tetrahydrofolate <=> ADP + Phosphate + 10-Formyltetrahydrofolate in the cytosol. Formate:tetrahydrofolate ligase (ADP-forming) (EC 6.3.4.3), encoded by 267818_._5_._peg_._1053 or 267818_._5_._peg_._802.
- NAD + 5-Methyltetrahydrofolate <=> NADH + H+ + 5-10-Methylenetetrahydrofolate in the cytosol. 5-methyltetrahydrofolate:NAD+ oxidoreductase (EC 1.5.1.20), encoded by 267818_._5_._peg_._1968.
- L-Glutamate + 5-Formyltetrahydrofolate <=> H+ + Tetrahydrofolate + N-Formyl-L-glutamate in the cytosol. 5-Formyltetrahydrofolate:L-glutamate N-formiminotransferase (EC 2.1.2.5), encoded by 267818_._5_._peg_._907.
- NADP + Tetrahydrofolate <=> NADPH + H+ + Dihydrofolate in the cytosol. 5,6,7,8-Tetrahydrofolate:NADP+ oxidoreductase (EC 1.5.1.3), encoded by 267818_._5_._peg_._1557.
- NADP + Dihydrofolate <=> NADPH + H+ + Folate in the cytosol. Dihydrofolate:NADP+ oxidoreductase (EC 1.5.1.3), encoded by 267818_._5_._peg_._1557.
- ATP + 5-Formyltetrahydrofolate => ADP + Phosphate + 5-10-Methenyltetrahydrofolate in the cytosol. 5-Formyltetrahydrofolate cyclo-ligase (ADP-forming) (EC 6.3.3.2), encoded by 267818_._5_._peg_._332.